Alternate Carbon and Nitrogen source, Amines and Polyamines Metabolism in an organism or community that the file does not name
Subsystem of SRR9220522.asm1 (Gibbons-Lab/2021_microbiome_course_data), a genome-scale metabolic model of an organism or community that the file does not name. It holds 12 reactions and 2 genes.
The model file names no subsystems; reactions are grouped by the subsystem or pathway that their identifiers have in BiGG, VMH, KEGG or MetaCyc, so a group may be only a fragment of its pathway.

1. Betaine-aldehyde dehydrogenase (BETALDHy), EC 1.2.1.8
   Betaine aldehyde + H2O + NADP+ -> Glycine betaine + 2 H+ + NADPH  (cytosol)

2. Glycine betaine demethylase (GBDM)
   Glycine betaine + H2O + O2 -> N,N-Dimethylglycine + Formaldehyde + Hydrogen peroxide  (cytosol)
   Genes: k141_16_48

3. Dimethylglycine dehydrogenase (DMGDH2)
   N,N-Dimethylglycine + H2O + NAD+ <-> Formaldehyde + H+ + NADH + Sarcosine  (cytosol)

4. Sarcosine oxidase  tetrahydrofolate dependent (SARCOX2)
   O2 + Sarcosine + 5,6,7,8-Tetrahydrofolate -> Glycine + Hydrogen peroxide + 5,10-Methylenetetrahydrofolate  (cytosol)

5. Creatinase (CREAT)
   Creatine cytosol + H2O -> Sarcosine + Urea  (cytosol)

6. Carnitine 3 dehydrogenase (CRNDH)
   L-Carnitine + NAD+ -> 3 dehydrocarnitine + H+ + NADH  (cytosol)

7. 3 oxoacid CoA transferase  Succinyl CoA dehydrocarnitine (OCOAT4)
   3 dehydrocarnitine + Succinyl-CoA -> 3 dehydrocarnitine coenzyme A + Succinate  (cytosol)

8. Glycine betaine CoA C acetyltransferase (GLYBACT1r)
   CoA + 3 dehydrocarnitine coenzyme A <-> Acetyl-CoA + Glycine betaine coenzyme A  (cytosol)

9. Glycine betaine CoA thioesterase (GLYBCOAT)
   Glycine betaine coenzyme A + H2O -> CoA + Glycine betaine + H+  (cytosol)

10. Creatinine iminohydrolase (CRTNIH)
   Creatinine + H2O + H+ -> N Methylhydantoin + Ammonium  (cytosol)
   Genes: k141_10_119

11. N methylhydantoinase  ATP hydrolysing (NMTHDA)
   ATP + 2 H2O + N Methylhydantoin -> N Carbamoylsarcosine + ADP + 2 H+ + Phosphate  (cytosol)

12. N carbamoylsarcosine amidohydrolase (CARBSARAH)
   N Carbamoylsarcosine + H2O + 2 H+ -> CO2 + Ammonium + Sarcosine  (cytosol)

Genes: k141_10_119, k141_16_48